146827.6 (emmamglass/ProbioticsAndWomensHealth): Fatty Acid Degradation
Organism: Corynebacterium simulans
10 reactions and 14 genes.
The model file names no subsystems; reactions are grouped by the subsystem or pathway that their identifiers have in BiGG, VMH, KEGG or MetaCyc, so a group may be only a fragment of its pathway.
Gene identifiers with a prefix, such as fnu:FN1424, appear to be sequence matches in KEGG and can belong to other species.

- FAD + Butyryl-CoA ⇌ Crotonyl-CoA + FADH2 in the cytosol. Butanoyl-CoA:oxygen 2-oxidoreductase (EC 1.3.3.6, 1.3.8.1, 1.3.99.-), encoded by fnu:FN1424 or boz:DBV39_08730 or csp:WM42_1846.
- H2O + Crotonyl-CoA ⇌ (S)-3-Hydroxybutyryl-CoA in the cytosol. Probable Enoyl-Coa Hydratase/Isomerase (EC 4.2.1.-, 4.2.1.17, 4.2.1.55), encoded by dex:HWD60_13890 or csp:WM42_1536 or cstr:CBE89_09225.
- NAD + (S)-3-Hydroxybutyryl-CoA ⇌ NADH + H+ + Acetoacetyl-CoA in the cytosol. Long-Chain-3-Hydroxyacyl-Coa Dehydrogenase (EC 1.1.1.211, 1.1.1.35), encoded by cbw:RR42_s3042 or csp:WM42_0770.
- 2 Acetyl-CoA ⇌ Acetoacetyl-CoA + CoA in the cytosol. Acetyl-Coa C-Acyltransferase, Putative / 3-Ketoacyl-Coa Thiolase, Putative (EC 2.3.1.9), encoded by csp:WM42_0769 or csp:WM42_1847.
- FAD + H+ + Glutaryl-CoA ⇌ CO2 + Crotonyl-CoA + FADH2 in the cytosol. Glutaryl-CoA:(acceptor) 2,3-oxidoreductase (decarboxylating) (EC 1.3.99.7), encoded by csp:WM42_0772.
- FADH2 + (2E)-Dodecenoyl-CoA → Lauroyl-CoA + FAD in the cytosol. Lauroyl-CoA:(acceptor) 2,3-oxidoreductase (EC 1.3.3.6, 1.3.99.-, 1.3.99.13), encoded by boz:DBV39_08730 or csp:WM42_1846.
- FADH2 + (2E)-Octenoyl-CoA → Octanoyl-CoA + FAD in the cytosol. Octanoyl-CoA:oxygen 2-oxidoreductase (EC 1.3.3.6, 1.3.99.-, 1.3.99.13), encoded by boz:DBV39_08730 or csp:WM42_1846.
- FADH2 + (2E)-Decenoyl-CoA → Decanoyl-CoA + FAD in the cytosol. Decanoyl-CoA:(acceptor) 2,3-oxidoreductase (EC 1.3.3.6, 1.3.99.-, 1.3.99.13), encoded by boz:DBV39_08730 or csp:WM42_1846.
- 1-Alcohol + NAD ⇌ NADH + H+ + RCHO in the cytosol. primary_alcohol:NAD+ oxidoreductase (EC 1.1.1.1, 1.1.1.71), encoded by paej:H70737_30070.
- RCHO + H2O + NAD ⇌ Fatty acid + NADH + 2 H+ in the cytosol. Aldehyde:NAD+ oxidoreductase (EC 1.2.1.3, 1.2.1.5), encoded by sld:T261_0279 or bme:BMEII0141.